# Cardiolipin Biosynthesis CL(18:1(9Z)/20:3(11Z,14Z,17Z)/22:5(4Z,7Z,10Z,13Z,16Z)/18:1(9Z)) (SMP0654330)

Organism: Rattus norvegicus
Category: Metabolite Pathway / Metabolic

## Description
Cardiolipin (CL) is an important component of the inner mitochondrial membrane where it constitutes about 20% of the total lipid composition. It is essential for the optimal function of numerous enzymes that are involved in mitochondrial energy metabolism (Wikipedia). Cardiolipin biosynthesis occurs mainly in the mitochondria, but there also exists an alternative synthesis route for CDP-diacylglycerol that takes place in the endoplasmic reticulum. This second route may supplement this pathway. All membrane-localized enzymes are coloured dark green in the image. First, dihydroxyacetone phosphate (or glycerone phosphate) from glycolysis is used by the cytosolic enzyme glycerol-3-phosphate dehydrogenase [NAD(+)] to synthesize sn-glycerol 3-phosphate. Second, the mitochondrial outer membrane enzyme glycerol-3-phosphate acyltransferase esterifies an acyl-group to the sn-1 position of sn-glycerol 3-phosphate to form 1-acyl-sn-glycerol 3-phosphate (lysophosphatidic acid or LPA). Third, the enzyme 1-acyl-sn-glycerol-3-phosphate acyltransferase converts LPA into phosphatidic acid (PA or 1,2-diacyl-sn-glycerol 3-phosphate) by esterifying an acyl-group to the sn-2 position of the glycerol backbone. PA is then transferred to the inner mitochondrial membrane to continue cardiolipin synthesis. Fourth, magnesium-dependent phosphatidate cytidylyltransferase catalyzes the conversion of PA into CDP-diacylglycerol. Fifth, CDP-diacylglycerol--glycerol-3-phosphate 3-phosphatidyltransferase synthesizes phosphatidylglycerophosphate (PGP). Sixth, phosphatidylglycerophosphatase and protein-tyrosine phosphatase dephosphorylates PGP to form phosphatidylglycerol (PG). Last, cardiolipin synthase catalyzes the synthesis of cardiolipin by transferring a phosphatidyl group from a second CDP-diacylglycerol to PG. It requires a divalent metal cation cofactor.

## References
PMID 15057822, PMID 22673903, PMID 15489334, PMID 15632090